Valine, leucine and isoleucine degradation in Polynucleobacter necessarius subsp. asymbioticus (strain DSM 18221 / CIP 109841 / QLW-P1DMWA-1)
Subsystem of Path2Models BMID000000140224, a genome-scale metabolic model of Polynucleobacter necessarius subsp. asymbioticus (strain DSM 18221 / CIP 109841 / QLW-P1DMWA-1). It holds 23 reactions and 23 genes.
The model assigns no subsystems; reactions are grouped by the KEGG pathway of their KEGG reaction, so a group may be only a fragment of its pathway. Arrows are two-way because the pipeline did not curate directions.

reaction | equation | compartment | EC | gene rule | PMID
succinyl-CoA:acetoacetate CoA-transferase | acetoacetate + succinyl-CoA(5-) <-> acetoacetyl-CoA(4-) + succinate(2-) | intracellular | 2.8.3.5 | PNUC_RS04290 or PNUC_RS04295 | -
Acetyl-CoA:acetyl-CoA C-acetyltransferase | CoA + acetoacetyl-CoA(4-) <-> 2 acetyl-CoA(4-) | intracellular | 2.3.1.16, 2.3.1.9 | PNUC_RS04825 or PNUC_RS07850 | -
(S)-3-hydroxy-3-methylglutaryl-CoA acetoacetate-lyase (acetyl-CoA-forming) | acetoacetate + acetyl-CoA(4-) <-> (3S)-3-hydroxy-3-methylglutaryl-CoA(5-) | intracellular | 4.1.3.4 | PNUC_RS04540 | -
(2S,3S)-3-Hydroxy-2-methylbutanoyl-CoA hydro-liase | H2O + 2-methylbut-2-enoyl-CoA <-> (2S,3S)-3-hydroxy-2-methylbutanoyl-CoA(4-) | intracellular | 4.2.1.17 | PNUC_RS08130 | -
(R)-Methylmalonyl-CoA CoA-carbonylmutase | succinyl-CoA(5-) <-> (R)-methylmalonyl-CoA(5-) | intracellular | 5.4.99.2 | scpA | -
Propanoyl-CoA:carbon-dioxide ligase (ADP-forming) | H(+) + (S)-methylmalonyl-CoA(5-) + ADP + phosphate <-> ATP + bicarbonate + propionyl-CoA(4-) | intracellular | 6.4.1.3 | PNUC_RS04750 or accC | -
(S)-Methylmalonate semialdehyde:NAD+ oxidoreductase (CoA-propanoylating) | CoA + NAD(+) + (S)-methylmalonate semialdehyde <-> NADH(2-) + CO(2) + propionyl-CoA(4-) | intracellular | 1.2.1.27 | PNUC_RS05405 or PNUC_RS08135 | -
R07603 | 2 H(+) + (S)-3-methyl-2-oxovalerate + Thiamine diphosphate <-> CO(2) + 2-Methyl-1-hydroxybutyl-TPP | intracellular | 1.2.4.4 | lpdA or lpdA | -
R07604 | H(+) + [Dihydrolipoyllysine-residue (2-methylpropanoyl)transferase] S-(2-methylbutanoyl)dihydrolipoyllysine + Thiamine diphosphate <-> 2-Methyl-1-hydroxybutyl-TPP + Enzyme N6-(lipoyl)lysine | intracellular | 1.2.4.4 | lpdA or lpdA | -
enzyme N6-(dihydrolipoyl)lysine:NAD+ oxidoreductase | H(+) + NADH(2-) + Enzyme N6-(lipoyl)lysine <-> dihydrolipoylprotein + NAD(+) | intracellular | 1.8.1.4 | lpdA or lpdA or PNUC_RS04375 or odhB or aceE or aceF or mdeB or aceF | -
(S)-2-methylbutanoyl-CoA:enzyme N6-(dihydrolipoyl)lysine S-(2-methylbutanoyl)transferase | dihydrolipoylprotein + 2-methylbutanoyl-CoA <-> CoA + [Dihydrolipoyllysine-residue (2-methylpropanoyl)transferase] S-(2-methylbutanoyl)dihydrolipoyllysine | intracellular | 2.3.1.168 | lpdA or lpdA | -
3-Hydroxy-2-methylpropanoate:NAD+ oxidoreductase | 3-hydroxy-2-isobutyrate + NAD(+) <-> H(+) + NADH(2-) + (S)-methylmalonate semialdehyde | intracellular | 1.1.1.31, 1.1.1.35 | mmsB or ltnD | -
L-leucine:NAD+ oxidoreductase (deaminating) | H(+) + NADH(2-) + NH4(+) + 4-methyl-2-oxopentanoate <-> L-leucine zwitterion + H2O + NAD(+) | intracellular | 1.4.1.9 | PNUC_RS09435 | -
L-Leucine:2-oxoglutarate aminotransferase | 4-methyl-2-oxopentanoate + L-glutamate <-> L-leucine zwitterion + 2-oxoglutarate | intracellular | 2.6.1.42, 2.6.1.6, 2.6.1.67 | PNUC_RS09435 | -
L-Valine:2-oxoglutarate aminotransferase | 3-methyl-2-oxobutanoate + L-glutamate <-> L-valine zwitterion + 2-oxoglutarate | intracellular | 2.6.1.42, 2.6.1.6 | PNUC_RS09435 or PNUC_RS02295 | -
L-Isoleucine:2-oxoglutarate aminotransferase | 2-oxoglutarate + L-isoleucine zwitterion <-> (S)-3-methyl-2-oxovalerate + L-glutamate | intracellular | 2.6.1.42, 2.6.1.67 | PNUC_RS09435 | -
L-Isoleucine:oxygen oxidoreductase (deaminating) | H2O + L-isoleucine zwitterion + dioxygen <-> NH4(+) + hydrogen peroxide + (S)-3-methyl-2-oxovalerate | intracellular | 1.4.3.2 | PNUC_RS09435 | -
L-Valine:NAD+ oxidoreductase(deaminating) | H(+) + NADH(2-) + NH4(+) + 3-methyl-2-oxobutanoate <-> L-valine zwitterion + H2O + NAD(+) | intracellular | 1.4.1.23, 1.4.1.9 | PNUC_RS02295 or PNUC_RS09435 | -
(S)-3-Hydroxyisobutyryl-CoA hydro-lyase | H2O + methacrylyl-CoA <-> (S)-3-hydroxyisobutyryl-CoA | intracellular | 4.2.1.17 | PNUC_RS08130 | -
2-methylpropanoyl-CoA:(acceptor) 2,3-oxidoreductase | AH2 + methacrylyl-CoA <-> isobutyryl-CoA + an oxidized electron acceptor | intracellular | 1.3.8.1, 1.3.8.7, 1.3.99.-, 1.3.99.12 | PNUC_RS00065 or PNUC_RS07270 | -
(S)-2-methylbutanoyl-CoA:acceptor 2,3-oxidoreductase | AH2 + 2-methylbut-2-enoyl-CoA <-> 2-methylbutanoyl-CoA + an oxidized electron acceptor | intracellular | 1.3.8.1, 1.3.8.7, 1.3.99.12, 1.3.99.2, 1.3.99.3 | PNUC_RS00065 or PNUC_RS07270 | -
3-methylbutanoyl-CoA:(acceptor) 2,3-oxidoreductase | H(+) + isovaleryl-CoA + FAD <-> H(+) + FADH2 + 3-methylbut-2-enoyl-CoA | intracellular | 1.3.8.4, 1.3.8.7, 1.3.99.10, 1.3.99.3 | PNUC_RS00065 or PNUC_RS07270 | -
3-Hydroxyisopentyl-CoA hydro-lyase | H2O + 3-methylbut-2-enoyl-CoA <-> 3-hydroxyisovaleryl-CoA | intracellular | 4.2.1.17 | PNUC_RS08130 | -